AGORA2 Helicobacter pylori 35A: Glutamate metabolism
Organism: Helicobacter pylori 35A
7 reactions and 8 genes.
Reactions are grouped by the subsystem they have in other AGORA2 strains.

reaction | equation | compartment | EC | gene rule | PMID
glutamate racemase | D-Glutamate <=> L-glutamate | cytoplasm | 5.1.1.3 | 585535.5.1068.peg | -
ATP:L-glutamate 1-phosphotransferase | ATP + L-glutamate + H+ <=> ADP + L-Glutamyl 1-phosphate | cytoplasm | - | WP_000880026.1 or HMPREF4655_RS01300 | -
Glutamine Synthetase | ATP + L-glutamate + Ammonium => ADP + L-glutamine + H+ + phosphate | cytoplasm | 6.3.1.2 | 585535.5.1106_18.peg | -
Glutamate Decarboxylase | L-glutamate + H+ => 4-Aminobutanoate + CO2 | cytoplasm | 4.1.1.15 | HMPREF4655_RS05920 or WP_001158599.1 | -
glutamate dehydrogenase (NADP) | L-glutamate + H2O + NADP+ <=> 2-Oxoglutarate + H+ + NADPH + Ammonium | cytoplasm | 1.4.1.4 | 585535.5.1287_8.peg | -
1-pyrroline-5-carboxylate dehydrogenase | 1-Pyrroline-5-carboxylate + 2 H2O + NAD+ => L-glutamate + H+ + NADH | cytoplasm | 1.5.1.12 | HMPREF4655_RS01335 | -
1-pyrroline-5-carboxylate dehydrogenase | L-Glutamate 5-semialdehyde + H2O + NAD+ => L-glutamate + 2 H+ + NADH | cytoplasm | 1.5.1.12 | HMPREF4655_RS01335 | -

Genes: WP_000880026.1, HMPREF4655_RS01300, 585535.5.1106_18.peg, HMPREF4655_RS05920, WP_001158599.1, 585535.5.1287_8.peg, 585535.5.1068.peg, HMPREF4655_RS01335